Glyoxylate and dicarboxylate metabolism in Streptococcus mutans TCI 153
Subsystem of AGORA2 Streptococcus mutans TCI 153, a genome-scale metabolic model of Streptococcus mutans TCI 153, version 2.01. It holds 3 reactions and 5 genes.

1. Glycoaldehyde:CO2 ligase, EC 4.1.1.40
   Carbon dioxide + glycolaldehyde => proton + 3-hydroxypyruvate  (cytosol)
   Genes: WP_002263342.1 or K7M_RS0103085

2. Glycerate Kinase, EC 2.7.1.165, 2.7.1.31
   ATP + D-glycerate => D-Glycerate 2-phosphate + ADP + proton  (cytosol)
   Genes: K7M_RS0104280

3. Phosphoglycolate Phosphatase, EC 3.1.3.18
   2-phosphonatoglycolate(3-) + Water => glycolate + hydrogenphosphate  (cytosol)
   Genes: WP_019805229.1 or K7M_RS0105690

Genes: WP_002263342.1, K7M_RS0103085, K7M_RS0104280, WP_019805229.1, K7M_RS0105690